Path2Models BMID000000142705: Isoquinoline alkaloid biosynthesis
Organism: Bifidobacterium longum subsp. longum F8
2 reactions and 2 genes.
The model assigns no subsystems; reactions are grouped by the KEGG pathway of their KEGG reaction, so a group may be only a fragment of its pathway. Arrows are two-way because the pipeline did not curate directions.

reaction | equation | compartment | EC | gene rule | PMID
L-tyrosine:2-oxoglutarate aminotransferase | 2-oxoglutarate + L-tyrosine zwitterion <=> 3-(4-hydroxyphenyl)pyruvate + L-glutamate | intracellular | 2.6.1.1, 2.6.1.5, 2.6.1.57, 2.6.1.9 | BIL_10060 or BIL_06570 | -
L-Tyrosine:oxygen oxidoreductase (deaminating) | H(+) + H2O + dioxygen + L-tyrosine zwitterion <=> H(+) + NH4(+) + 3-(4-hydroxyphenyl)pyruvate + hydrogen peroxide | intracellular | 1.4.3.2 | BIL_06570 or BIL_10060 | -

Genes: BIL_10060, BIL_06570